One subsystem of Lactobacillus silagei JCM 19001 strain IWT126 (Tjmoutinho/Lactobacillus), a genome-scale metabolic model of Secundilactobacillus silagei JCM 19001: 3 reactions and 5 genes.
The model file names no subsystems; reactions are grouped by the subsystem or pathway that their identifiers have in BiGG, VMH, KEGG or MetaCyc, so a group may be only a fragment of its pathway.

- NAD + 4-Hydroxy-5-phenyltetrahydro-1,3-oxazin-2-one <-> NADH + H+ + 5-Phenyl-1,3-oxazinane-2,4-dione in the cytosol. 4-hydroxy-5-phenyltetrahydro-1,3-oxazin-2-one:NAD+ oxidoreductase (EC 1.1.1.1), encoded by 1302250_._4_._peg_._1236 or 1302250_._4_._peg_._1530 or 1302250_._4_._peg_._1968 or 1302250_._4_._peg_._2018 or 1302250_._4_._peg_._242.
- NADH + H+ + Aldophosphamide <-> NAD + Alcophosphamide in the cytosol. alcophosphamide:NAD+ oxidoreductase (EC 1.1.1.1), encoded by 1302250_._4_._peg_._1236 or 1302250_._4_._peg_._1530 or 1302250_._4_._peg_._1968 or 1302250_._4_._peg_._2018 or 1302250_._4_._peg_._242.
- NAD + 2-Phenyl-1,3-propanediol monocarbamate <-> NADH + H+ + 3-Carbamoyl-2-phenylpropionaldehyde in the cytosol. 2-phenyl-1,3-propanediol monocarbamate:NAD+ oxidoreductase (EC 1.1.1.1), encoded by 1302250_._4_._peg_._1236 or 1302250_._4_._peg_._1530 or 1302250_._4_._peg_._1968 or 1302250_._4_._peg_._2018 or 1302250_._4_._peg_._242.

Subsystem: Drug metabolism - cytochrome P450